Nucleotide Metabolism in an organism or community that the file does not name
Subsystem of SRR9221974.asm1 (Gibbons-Lab/2021_microbiome_course_data), a genome-scale metabolic model of an organism or community that the file does not name. It holds 51 reactions and 22 genes.
The model file names no subsystems; reactions are grouped by the subsystem or pathway that their identifiers have in BiGG, VMH, KEGG or MetaCyc, so a group may be only a fragment of its pathway.

1. Adenylate kinase (Inorganic triphosphate), EC 2.7.4.3
   AMP + Inorganic triphosphate <=> ADP + Diphosphate  (cytosol)
   Genes: k79_35_56
   MetaNetX MNXR95451

2. Adenylate kinase (Inorganic triphosphate)
   AMP + Inorganic triphosphate <=> ADP + Diphosphate  (cytosol)
   Genes: k79_35_56

3. NCAIR synthetase and NCAIR mutase
   5-amino-1-(5-phospho-D-ribosyl)imidazole + ATP + Bicarbonate => 5-amino-1-(5-phospho-D-ribosyl)imidazole-4-carboxylate + ADP + H+ + Phosphate  (cytosol)
   Genes: k79_47_65 and k79_47_66

4. Aspartate carbamoyltransferase
   L-Aspartate + Carbamoyl phosphate => N-Carbamoyl-L-aspartate + H+ + Phosphate  (cytosol)
   Genes: k79_45_25

5. ATP pyridoxal 5'-phosphotransferase
   ATP + Pyridoxamine => ADP + Pyridoxamine 5'-phosphate + H+  (cytosol)
   Genes: k79_124_23

6. DTTP cytidine 5'-phosphotransferase
   Cytidine + DTTP <=> CMP + DTDP + H+  (cytosol)
   Genes: k79_79_15

7. NAD kinase dTTP
   DTTP + NAD+ <=> DTDP + NADP+ + H+  (cytosol)
   Genes: k79_114_69

8. CMP deaminase, EC 3.5.4.12
   CMP + H2O + H+ => Ammonium + UMP  (cytosol)
   Genes: k79_23_8 or k79_77_7
   MetaNetX MNXR96803

9. CTP synthase  NH3, EC 6.3.4.2
   ATP + Ammonium + UTP => ADP + CTP + 2 H+ + Phosphate  (cytosol)
   Genes: k79_55_1
   Rhea 16597, 16598; KEGG R00571; MetaNetX MNXR96944

10. Cytidine kinase (ATP)
   ATP + Cytidine => ADP + CMP + H+  (cytosol)
   Genes: k79_79_15

11. Cytidine kinase (GTP)
   Cytidine + GTP => CMP + GDP + H+  (cytosol)
   Genes: k79_79_15

12. Cytidylate kinase (dCMP,dGTP)
   Cytidine + DGTP <=> CMP + DGDP + H+  (cytosol)
   Genes: k79_79_15

13. DATP cytidine 5'-phosphotransferase
   Cytidine + DATP => CMP + DADP + H+  (cytosol)
   Genes: k79_79_15

14. Deoxyadenosine kinase
   ATP + Deoxyadenosine => ADP + DAMP + H+  (cytosol)
   Genes: k79_23_5 or k79_23_6

15. DATP uridine 5'-phosphotransferase
   DATP + Uridine => DADP + UMP + H+  (cytosol)
   Genes: k79_79_15

16. DCTP cytidine 5'-phosphotransferase
   Cytidine + DCTP => CMP + DCDP + H+  (cytosol)
   Genes: k79_79_15

17. ATP deoxyguanosine 5'-phosphotransferase
   ATP + Deoxyguanosine => ADP + DGMP + H+  (cytosol)
   Genes: k79_23_5 or k79_23_6

18. DGTP uridine 5'-phosphotransferase
   DGTP + Uridine => DGDP + UMP + H+  (cytosol)
   Genes: k79_79_15

19. Dihydoorotic acid dehydrogenase NAD
   (S)-Dihydroorotate + NAD+ => H+ + NADH + Orotate  (cytosol)
   Genes: k79_45_29 and k79_45_30

20. Deoxyribokinase
   ATP + Deoxyribose => 2-Deoxy-D-ribose 5-phosphate + ADP + H+  (cytosol)
   Genes: k79_95_15

21. DTTP uridine 5'-phosphotransferase
   DTTP + Uridine => DTDP + UMP + H+  (cytosol)
   Genes: k79_79_15

22. DUTP cytidine 5'-phosphotransferase
   Cytidine + DUTP => CMP + DUDP + H+  (cytosol)
   Genes: k79_79_15

23. DUTP uridine 5'-phosphotransferase
   DUTP + Uridine => DUDP + UMP + H+  (cytosol)
   Genes: k79_79_15

24. Glutamyl-tRNA synthetase
   ATP + L-Glutamate + TRNA (Glu) => AMP + L-Glutamyl-tRNA(Glu) + Diphosphate  (cytosol)
   Genes: k79_35_10

25. 5-Methylcytosine aminohydrolase, EC 3.5.4.1
   5-Methylcytosine + H2O + H+ => Ammonium + Thymine  (cytosol)
   Genes: k79_23_8
   Rhea 30759, 30760; KEGG R01411; MetaNetX MNXR101425

26. Nucleoside triphosphate pyrophosphorylase (ditp)
   DITP(4-) + H2O => DIMP C10H12N4O7P + Diphosphate + H+  (cytosol)
   Genes: k79_83_12

27. Nucleoside triphosphate pyrophosphorylase (xtp)
   H2O + XTP => Diphosphate + Xanthosine 5'-phosphate + H+  (cytosol)
   Genes: k79_83_12

28. Nucleoside triphosphate pyrophosphorylase (dgtp)
   DGTP + H2O => DGMP + Diphosphate + H+  (cytosol)
   Genes: k79_83_12

29. Nucleoside triphosphate pyrophosphorylase (gtp)
   GTP + H2O => GMP + Diphosphate + H+  (cytosol)
   Genes: k79_83_12

30. Nucleoside triphosphate pyrophosphorylase (utp)
   H2O + UTP => Diphosphate + UMP + H+  (cytosol)
   Genes: k79_83_12

31. Nucleoside triphosphate pyrophosphorylase (itp)
   H2O + ITP => IMP + Diphosphate + H+  (cytosol)
   Genes: k79_83_12

32. Purine-nucleoside phosphorylase (Adenosine)
   Adenosine + Phosphate <=> Adenine + Alpha-D-Ribose 1-phosphate  (cytosol)
   Genes: k79_99_61

33. Purine-nucleoside phosphorylase (Deoxyadenosine)
   Deoxyadenosine + Phosphate <=> 2-Deoxy-D-ribose 1-phosphate + Adenine  (cytosol)
   Genes: k79_99_61

34. Deoxyuridine phosphorylase
   Deoxyuridine + Phosphate <=> 2-Deoxy-D-ribose 1-phosphate + Uracil  (cytosol)
   Genes: k79_99_48 or k79_99_61

35. Purine-nucleoside phosphorylase (Deoxyguanosine)
   Deoxyguanosine + Phosphate <=> 2-Deoxy-D-ribose 1-phosphate + Guanine  (cytosol)
   Genes: k79_99_61

36. Purine-nucleoside phosphorylase (Deoxyinosine)
   Deoxyinosine + Phosphate <=> 2-Deoxy-D-ribose 1-phosphate + Hypoxanthine  (cytosol)
   Genes: k79_99_61

37. Purine-nucleoside phosphorylase (Inosine)
   Inosine + Phosphate <=> Hypoxanthine + Alpha-D-Ribose 1-phosphate  (cytosol)
   Genes: k79_99_61

38. Purine-nucleoside phosphorylase (Xanthosine)
   Phosphate + Xanthosine <=> Alpha-D-Ribose 1-phosphate + Xanthine  (cytosol)
   Genes: k79_99_61

39. Pyrimidine-nucleoside phosphorylase (cytosine)
   Cytidine + Phosphate <=> Cytosine + Alpha-D-Ribose 1-phosphate  (cytosol)
   Genes: k79_99_48

40. Purine-nucleoside phosphorylase (Guanosine)
   Guanosine + Phosphate => Guanine + Alpha-D-Ribose 1-phosphate  (cytosol)
   Genes: k79_99_61

41. Pyrimidine-nucleoside phosphorylase (uracil)
   Phosphate + Uridine => Alpha-D-Ribose 1-phosphate + Uracil  (cytosol)
   Genes: k79_99_48

42. Thymidine kinase (ATP:thymidine)
   ATP + Thymidine => ADP + DTMP + H+  (cytosol)
   Genes: k79_45_64

43. UTP cytidine 5'-phosphotransferase
   Cytidine + UTP => CMP + UDP + H+  (cytosol)
   Genes: k79_79_15

44. DCTP uridine 5'-phosphotransferase
   DCTP + Uridine => DCDP + UMP + H+  (cytosol)
   Genes: k79_79_15

45. UTP uridine 5'-phosphotransferase
   Uridine + UTP => UDP + UMP + H+  (cytosol)
   Genes: k79_79_15

46. Uridine kinase (ATP:Uridine)
   ATP + Uridine => ADP + UMP + H+  (cytosol)
   Genes: k79_79_15

47. Uridine kinase (GTP:Uridine)
   GTP + Uridine => GDP + UMP + H+  (cytosol)
   Genes: k79_79_15

48. Uridine kinase (ITP:Uridine)
   ITP + Uridine => IDP + UMP + H+  (cytosol)
   Genes: k79_79_15

49. ITP cytidine 5'-phosphotransferase
   Cytidine + ITP => CMP + IDP + H+  (cytosol)
   Genes: k79_99_30

50. Deoxyuridine kinase (ATP:Deoxyuridine)
   ATP + Deoxyuridine => ADP + DUMP + H+  (cytosol)
   Genes: k79_45_64

51. 5'-nucleotidase (dUMP)
   DUMP + H2O => Deoxyuridine + Phosphate  (cytosol)
   Genes: k79_45_64 or k79_8_10

Genes: k79_35_56, k79_47_65, k79_47_66, k79_45_25, k79_124_23, k79_79_15, k79_23_8, k79_77_7, k79_55_1, k79_23_5, k79_23_6, k79_45_29, k79_45_30, k79_95_15, k79_45_64, k79_99_48, k79_99_61, k79_35_10, k79_114_69, k79_8_10, k79_83_12, k79_99_30